SRR9222265.asm1 (Gibbons-Lab/2021_microbiome_course_data): Phenylalanine, tyrosine and tryptophan biosynthesis
Organism: an organism or community that the file does not name
5 reactions and 4 genes.
The model file names no subsystems; reactions are grouped by the subsystem or pathway that their identifiers have in BiGG, VMH, KEGG or MetaCyc, so a group may be only a fragment of its pathway.

- Chorismate + Ammonium => Anthranilate + H2O + H+ + Pyruvate in the cytosol. Anthranilate synthase 2 (EC 4.1.3.27), encoded by k141_241_35 or k141_241_36 or (k141_241_35 and k141_241_36). KEGG R00985; MetaNetX MNXR95844.
- L-Glutamate + H+ + Prephenate <=> L-Arogenate + 2-Oxoglutarate in the cytosol. Prephenate transaminase, no gene assigned.
- L-Arogenate => CO2 + H2O + L-Phenylalanine in the cytosol. L-Arogenate hydro-lyase (EC 4.2.1.51, 4.2.1.91), encoded by k141_282_19. Rhea 12536, 12537; KEGG R00691; MetaNetX MNXR95958.
- NADP+ + Quinate <=> 3-Dehydroquinate + H+ + NADPH in the cytosol. Quinate dehydrogenase  NADP, encoded by k141_262_145.
- 3-Dehydroshikimate + H+ + NADH => NAD+ + Shikimate in the cytosol. SKDH_1, no gene assigned.